blankName (bioengtaltech/eciYali5-GEM): Citrate cycle (TCA cycle)
Organism: Yarrowia lipolytica CLIB122
27 reactions and 22 genes.

1. citrate to cis-aconitate(3-), cytoplasmic
   citrate + 1.03539 prot_Q6C9P6 => H2O + cis-aconitate  (cytoplasm)
   Genes: YALI0D09361g Closed in the default model.

2. spontaneous cis-aconitate(3-) to trans-aconitate
   cis-aconitate => trans-aconitate  (cytoplasm)

3. spontaneous cis-aconitate(3-) to trans-aconitate (reversible)
   trans-aconitate => cis-aconitate  (cytoplasm)

4. isocitrate dehydrogenase (NADP)
   NADP(+) + isocitrate + 0.178877 prot_Q6C2Y4 => NADPH + 2-oxoglutarate + CO2  (cytoplasm)
   Genes: YALI0F04095g Closed in the default model.

5. isocitrate dehydrogenase (NADP+), peroxisomal
   isocitrate [peroxisome] + NADP(+) [peroxisome] + 0.178877 prot_Q6C2Y4 [cytoplasm] => 2-oxoglutarate [peroxisome] + CO2 [peroxisome] + NADPH [peroxisome]
   Genes: YALI0F04095g Closed in the default model.

6. pyruvate carboxylase
   pyruvate + ATP + bicarbonate + 0.60369 prot_Q6CAV2 => H+_p+1 + ADP + oxaloacetate + phosphate  (cytoplasm)
   Genes: YALI0C24101g

7. pyruvate dehydrogenase
   pyruvate [mitochondrion] + NAD [mitochondrion] + CoA [mitochondrion] + 0.0248965 prot_Q6C0Y7 [cytoplasm] + 0.0205721 prot_Q6C4G4 [cytoplasm] + 0.0261443 prot_Q6C812 [cytoplasm] + 0.0303406 prot_Q6C8C6 [cytoplasm] + 0.0250149 prot_Q6CF67 [cytoplasm] => H+_p+1 [mitochondrion] + NADH [mitochondrion] + CO2 [mitochondrion] + acetyl-CoA [mitochondrion]
   Genes: YALI0E27005g and YALI0F20702g and YALI0D20768g and YALI0B09845g and YALI0D23683g

8. oxoglutarate dehydrogenase (lipoamide)
   2-oxoglutarate [mitochondrion] + H+_p+1 [mitochondrion] + lipoamide [mitochondrion] + 0.169842 prot_Q6C3M8 [cytoplasm] + 0.0729137 prot_Q6C5L8 [cytoplasm] + 0.0792772 prot_Q6C8C6 [cytoplasm] => CO2 [mitochondrion] + S(8)-succinyldihydrolipoamide [mitochondrion]
   Genes: YALI0E33517g and YALI0E16929g and YALI0D20768g

9. oxoglutarate dehydrogenase (dihydrolipoamide S-succinyltransferase)
   CoA [mitochondrion] + S(8)-succinyldihydrolipoamide [mitochondrion] + 0.169842 prot_Q6C3M8 [cytoplasm] + 0.0729137 prot_Q6C5L8 [cytoplasm] + 0.0792772 prot_Q6C8C6 [cytoplasm] => succinyl-CoA [mitochondrion] + dihydrolipoamide [mitochondrion]
   Genes: YALI0E33517g and YALI0E16929g and YALI0D20768g

10. succinate-CoA ligase (ADP-forming)
   succinyl-CoA [mitochondrion] + ADP [mitochondrion] + phosphate [mitochondrion] + 0.0474848 prot_Q6C4S9 [cytoplasm] + 0.0649876 prot_Q6CA97 [cytoplasm] => ATP [mitochondrion] + CoA [mitochondrion] + succinate [mitochondrion]
   Genes: YALI0D04741g and YALI0E24013g

11. succinate dehydrogenase (ubiquinone-6)
   ubiquinone-6 [mitochondrion] + succinate [mitochondrion] + 0.00592946 prot_Q6C450 [cytoplasm] + 0.00977405 prot_Q6C823 [cytoplasm] + 0.022232 prot_Q6C9G6 [cytoplasm] + 0.00570536 prot_Q6CGZ0 [cytoplasm] => ubiquinol-6 [mitochondrion] + fumarate [mitochondrion]
   Genes: YALI0A14784g and YALI0D11374g and YALI0E29667g and YALI0D23397g

12. succinate dehydrogenase (ubiquinone-6) (reversible)
   ubiquinol-6 [mitochondrion] + fumarate [mitochondrion] + 0.0015207 prot_Q6C450 [cytoplasm] + 0.0025067 prot_Q6C823 [cytoplasm] + 0.00570171 prot_Q6C9G6 [cytoplasm] + 0.00146322 prot_Q6CGZ0 [cytoplasm] => ubiquinone-6 [mitochondrion] + succinate [mitochondrion]
   Genes: YALI0A14784g and YALI0D11374g and YALI0E29667g and YALI0D23397g

13. succinate-CoA ligase (ADP-forming) (reversible)
   ATP [mitochondrion] + CoA [mitochondrion] + succinate [mitochondrion] + 0.134618 prot_Q6C4S9 [cytoplasm] + 0.184238 prot_Q6CA97 [cytoplasm] => succinyl-CoA [mitochondrion] + ADP [mitochondrion] + phosphate [mitochondrion]
   Genes: YALI0D04741g and YALI0E24013g

14. fumarase
   H2O [mitochondrion] + fumarate [mitochondrion] + 0.0127838 prot_Q6CCT2 [cytoplasm] => (S)-malate [mitochondrion]
   Genes: YALI0C06776g

15. fumarase (reversible)
   (S)-malate [mitochondrion] + 0.0319595 prot_Q6CCT2 [cytoplasm] => H2O [mitochondrion] + fumarate [mitochondrion]
   Genes: YALI0C06776g

16. ATP-citrate lyase
   ATP + citrate + CoA + 0.338139 prot_Q6C3H5 + 0.25611 prot_Q6C7Y1 => ADP + oxaloacetate + phosphate + acetyl-CoA  (cytoplasm)
   Genes: YALI0E34793g and YALI0D24431g

17. spontaneous cis-aconitate(3-) to trans-aconitate
   cis-aconitate => trans-aconitate  (mitochondrion)

18. spontaneous cis-aconitate(3-) to trans-aconitate (reversible)
   trans-aconitate => cis-aconitate  (mitochondrion)

19. citrate to cis-aconitate(3-) (reversible)
   H2O [mitochondrion] + cis-aconitate [mitochondrion] + 0.0763747 prot_Q6C9P6 [cytoplasm] => citrate [mitochondrion]
   Genes: YALI0D09361g

20. citrate to cis-aconitate(3-)
   citrate [mitochondrion] + 1.03539 prot_Q6C9P6 [cytoplasm] => H2O [mitochondrion] + cis-aconitate [mitochondrion]
   Genes: YALI0D09361g

21. citrate to cis-aconitate(3-) (reversible)
   H2O [mitochondrion] + cis-aconitate [mitochondrion] + 0.0488509 prot_Q6C5V2 [cytoplasm] => citrate [mitochondrion]
   Genes: YALI0E14949g

22. citrate to cis-aconitate(3-)
   citrate [mitochondrion] + 0.683783 prot_Q6C5V2 [cytoplasm] => H2O [mitochondrion] + cis-aconitate [mitochondrion]
   Genes: YALI0E14949g

23. isocitrate dehydrogenase
   NADP(+) [mitochondrion] + isocitrate [mitochondrion] + 0.178877 prot_Q6C2Y4 [cytoplasm] => NADPH [mitochondrion] + 2-oxoglutarate [mitochondrion] + CO2 [mitochondrion]
   Genes: YALI0F04095g

24. isocitrate dehydrogenase (reversible)
   NADPH [mitochondrion] + 2-oxoglutarate [mitochondrion] + CO2 [mitochondrion] + 0.178877 prot_Q6C2Y4 [cytoplasm] => NADP(+) [mitochondrion] + isocitrate [mitochondrion]
   Genes: YALI0F04095g

25. isocitrate dehydrogenase (NAD+)
   NAD [mitochondrion] + isocitrate [mitochondrion] + 0.285898 prot_Q6C6Z1 [cytoplasm] + 0.286694 prot_Q6CA33 [cytoplasm] => 2-oxoglutarate [mitochondrion] + H+_p+1 [mitochondrion] + NADH [mitochondrion] + CO2 [mitochondrion]
   Genes: YALI0E05137g and YALI0D06303g

26. fumarase, cytoplasmic
   fumarate + H2O + 0.0127838 prot_Q6CCT2 => (S)-malate  (cytoplasm)
   Genes: YALI0C06776g

27. fumarase, cytoplasmic (reversible)
   (S)-malate + 0.0319595 prot_Q6CCT2 => fumarate + H2O  (cytoplasm)
   Genes: YALI0C06776g